One subsystem of mutant_icd (IdunBurgos/SteadierCom-Case-Studies), a genome-scale metabolic model of an organism or community that the file does not name: 232 reactions and 231 genes.
The model file names no subsystems; reactions are grouped by the subsystem or pathway that their identifiers have in BiGG, VMH, KEGG or MetaCyc, so a group may be only a fragment of its pathway.

reaction | equation | compartment | EC | gene rule | PMID
Phosphopentomutase | Alpha-D-Ribose 1-phosphate <=> Alpha-D-Ribose 5-phosphate | cytosol | 5.4.2.7, 5.4.2.2 | deoB | -
Ribose 5-phosphate phosphatase | H2O + Alpha-D-Ribose 5-phosphate => Phosphate + D-Ribose | cytosol | - | ybiV or yqaB or umpH or yfbT or yidA | -
Ribokinase | ATP + D-Ribose => ADP + H+ + Alpha-D-Ribose 5-phosphate | cytosol | 2.7.1.15 | rbsK | -
Arabinose-5-phosphate isomerase | D-Ribulose 5-phosphate <=> D-Arabinose 5-phosphate | cytosol | 5.3.1.13 | kdsD or srlQ | -
L-rhamnose isomerase | L-Rhamnose => L-Rhamnulose | cytosol | 5.3.1.14 | rhaA | - Closed in the default model.
Rhamnulokinase | ATP + L-Rhamnulose => ADP + H+ + L-Rhamnulose 1-phosphate | cytosol | 2.7.1.5 | rhaB | - Closed in the default model.
Rhamnulose-1-phosphate aldolase | L-Rhamnulose 1-phosphate => Dihydroxyacetone phosphate + L-Lactaldehyde | cytosol | 4.1.2.19 | rhaD | - Closed in the default model.
Tagatose-bisphosphate aldolase | D-Tagatose 1,6-biphosphate <=> Dihydroxyacetone phosphate + Glyceraldehyde 3-phosphate | cytosol | 4.1.2.40 | (kbaZ and kbaY) or (gatZ and gatY) | -
Glycerol-3-phosphate dehydrogenase (NADP) | Glycerol 3-phosphate + NADP+ <=> Dihydroxyacetone phosphate + H+ + NADPH | cytosol | 1.1.1.94 | gpsA | -
L-fuculose 1-phosphate aldolase | L-Fuculose 1-phosphate <=> Dihydroxyacetone phosphate + L-Lactaldehyde | cytosol | 4.1.2.17 | ygbL or fucA | -
Alkaline phosphatase | Dihydroxyacetone phosphate + H2O => Dihydroxyacetone + Phosphate | cytosol | 3.1.3.2, 3.1.3.1 | yqaB | -
Dihydroxyacetone phosphotransferase | Dihydroxyacetone + Phosphoenolpyruvate => Dihydroxyacetone phosphate + Pyruvate | cytosol | 2.7.1.121 | dhaK and dhaM and ptsI and ptsH and dhaL | -
2-dehydro-3-deoxy-6-phosphogalactonate aldolase | 2-Dehydro-3-deoxy-D-galactonate 6-phosphate <=> Glyceraldehyde 3-phosphate + Pyruvate | cytosol | 4.1.2.21, 4.1.2.55 | dgoA | -
Glyceraldehyde-3-phosphate phosphatase | Glyceraldehyde 3-phosphate + H2O => D-Glyceraldehyde + Phosphate | cytosol | - | yniC | -
Alcohol dehydrogenase (glycerol) | D-Glyceraldehyde + H+ + NADH <=> Glycerol + NAD+ | cytosol | 1.1.1.72, 1.1.1.21 | adhP or adhE | -
Glycerol kinase | ATP + Glycerol => ADP + Glycerol 3-phosphate + H+ | cytosol | 2.7.1.30 | glpK | -
Glycerol-3-phosphatase | Glycerol 3-phosphate + H2O => Glycerol + Phosphate | cytosol | 3.1.3.2, 3.1.3.21 | ybiV or umpH | -
Glycerol dehydrogenase | Glycerol + NAD+ => Dihydroxyacetone + H+ + NADH | cytosol | 1.1.1.6 | gldA | -
Methylisocitrate lyase | Methylisocitrate <=> Pyruvate + Succinate | cytosol | 4.1.3.30 | prpB | -
2-dehydro-3-deoxy-D-arabinonate Aldolase | 2-dehydro-3-deoxy-D-arabinonate <=> Glycolaldehyde + Pyruvate | cytosol | - | yjhH or yagE | -
2-keto-3-deoxy-L-rhamnonate aldolase | 2-dehydro-3-deoxy-L-rhamnonate <=> L-Lactaldehyde + Pyruvate | cytosol | - | rhmA | -
Lacaldehyde reductase (S-propane-1,2-diol forming) | H+ + L-Lactaldehyde + NADH <=> (S)-Propane-1,2-diol + NAD+ | cytosol | 1.1.1.77 | fucO | -
Lactaldehyde dehydrogenase | H2O + L-Lactaldehyde + NAD+ => 2 H+ + L-Lactate + NADH | cytosol | 1.2.1.22 | aldA | -
Lacaldehyde reductase (S-propane-1,2-diol forming) | H+ + L-Lactaldehyde + NADPH => (S)-Propane-1,2-diol + NADP+ | cytosol | - | yahK | -
Propanoyl-CoA: succinate CoA-transferase | Propanoyl-CoA + Succinate => Propionate (n-C3:0) + Succinyl-CoA | cytosol | 2.8.3.1 | scpC | -
Acetate-CoA ligase (ADP-forming) | ATP + CoA + Propionate (n-C3:0) => ADP + Phosphate + Propanoyl-CoA | cytosol | 6.2.1.13 | acs or prpE | -
Phosphate acetyltransferase | Phosphate + Propanoyl-CoA => CoA + Propanoyl phosphate | cytosol | 2.3.1.8, 2.3.1.222 | pta | -
Propionate kinase | ADP + Propanoyl phosphate <=> ATP + Propionate (n-C3:0) | cytosol | 2.7.2.15 | tdcD | -
2-methylcitrate synthase | H2O + Oxaloacetate + Propanoyl-CoA => 2-Methylcitrate + CoA + H+ | cytosol | 2.3.3.5 | prpC | -
2-methylcitrate dehydratase | 2-Methylcitrate => Cis-2-Methylaconitate + H2O | cytosol | 4.2.1.79 | prpD | -
2-methylisocitrate dehydratase | Cis-2-Methylaconitate + H2O <=> Methylisocitrate | cytosol | 4.2.1.99 | acnB | -
Propanoyl-CoA:NADP+ 2-oxidoreductase | NADP+ + Propanoyl-CoA <=> H+ + NADPH + Propenoyl-CoA | cytosol | 1.3.1.-, 1.3.1.84 | acuI | -
Methylmalonyl-CoA mutase | Succinyl-CoA => (S)-Methylmalonyl-CoA | cytosol | - | scpA | -
Methylmalonyl-CoA decarboxylase | H+ + (S)-Methylmalonyl-CoA => CO2 + Propanoyl-CoA | cytosol | 4.1.1.9, 4.1.1.41 | scpB | -
L(+)-tartrate dehydratase | L-tartrate => H2O + Oxaloacetate | cytosol | 4.2.1.32 | ttdB and ttdA | -
D-mannonate hydrolyase | D-Mannonate => 2-Dehydro-3-deoxy-D-gluconate + H2O | cytosol | 4.2.1.8 | uxuA | -
2-dehydro-3-deoxygluconokinase | 2-Dehydro-3-deoxy-D-gluconate + ATP => 2-Dehydro-3-deoxy-D-gluconate 6-phosphate + ADP + H+ | cytosol | 2.7.1.45, 2.7.1.178 | kdgK | -
Altronate hydrolase | D-Altronate => 2-Dehydro-3-deoxy-D-gluconate + H2O | cytosol | 4.2.1.7 | uxaA | -
Phosphomannomutase | D-Mannose 1-phosphate <=> D-Mannose 6-phosphate | cytosol | 5.4.2.8 | cpsG | -
Mannose-6-phosphate isomerase | D-Mannose 6-phosphate <=> D-Fructose 6-phosphate | cytosol | 5.3.1.8 | manA | -
Sorbitol-6-phosphate dehydrogenase | NAD+ + D-Sorbitol 6-phosphate <=> D-Fructose 6-phosphate + H+ + NADH | cytosol | 1.1.1.140 | srlD | -
Mannitol-1-phosphate 5-dehydrogenase | D-Mannitol 1-phosphate + NAD+ <=> D-Fructose 6-phosphate + H+ + NADH | cytosol | 1.1.1.17 | mtlD | -
D-fructose 6-phosphate phosphatase | D-Fructose 6-phosphate + H2O => D-Fructose + Phosphate | cytosol | - | ybiV or yidA or yqaB or yfbT or yigL | -
Xylose isomerase | D-Glucose <=> D-Fructose | cytosol | 5.3.1.5 | xylA | -
Hexokinase (D-fructose:ATP) | ATP + D-Fructose => ADP + D-Fructose 6-phosphate + H+ | cytosol | 2.7.1.1, 2.7.1.4 | mak | -
Allulose 6-phosphate epimerase | Allulose 6-phosphate <=> D-Fructose 6-phosphate | cytosol | 5.1.3.- | alsE | -
Mannose 6-phosphate phosphatase | H2O + D-Mannose 6-phosphate => D-Mannose + Phosphate | cytosol | - | ybiV or yniC or yidA or yigL | -
Hexokinase (D-mannose:ATP) | ATP + D-Mannose => ADP + H+ + D-Mannose 6-phosphate | cytosol | 2.7.1.1, 2.7.1.7 | - | -
UDPglucose 4-epimerase | UDPglucose <=> UDPgalactose | cytosol | 5.1.3.2 | galE | -
UDPglucose--hexose-1-phosphate uridylyltransferase | Alpha-D-Galactose 1-phosphate + UDPglucose <=> D-Glucose 1-phosphate + UDPgalactose | cytosol | 2.7.7.12 | galT | -
Phosphoglucomutase | D-Glucose 1-phosphate <=> D-Glucose 6-phosphate | cytosol | 5.4.2.2, 5.4.2.8, 5.4.2.5 | yqaB or pgm or ycjU | -
Alpha,alpha-trehalose-phosphate synthase (UDP-forming) | D-Glucose 6-phosphate + UDPglucose => H+ + Alpha,alpha'-Trehalose 6-phosphate + UDP | cytosol | 2.4.1.15 | otsA | -
Trehalose-6-phosphate hydrolase | H2O + Alpha,alpha'-Trehalose 6-phosphate => D-Glucose 6-phosphate + D-Glucose | cytosol | 3.2.1.93, 3.2.1.122 | treC | -
Fructoselysine phosphate deglycase | Fructoselysine Phosphate + H2O <=> D-Glucose 6-phosphate + L-Lysine | cytosol | - | frlB | -
D-glucose O-acetyltransferase | Acetyl-CoA + D-Glucose <=> 6-Acetyl-D-glucose + CoA | cytosol | 2.3.1.79 | maa | -
Trehalose-phosphatase | H2O + Alpha,alpha'-Trehalose 6-phosphate => Phosphate + Trehalose | cytosol | 3.1.3.12 | otsB | -
Alpha,alpha-trehalase | H2O + Trehalose => 2 D-Glucose | cytosol | 3.2.1.28 | treF | -
Maltodextrin phosphorylase (maltoheptaose) | Maltoheptaose + Phosphate <=> D-Glucose 1-phosphate + Maltohexaose | cytosol | 2.4.1.1 | malP | -
Maltodextrin phosphorylase (maltohexaose) | Maltohexaose + Phosphate <=> D-Glucose 1-phosphate + Maltopentaose | cytosol | 2.4.1.1 | malP | -
Maltodextrin phosphorylase (maltopentaose) | Maltopentaose + Phosphate <=> D-Glucose 1-phosphate + Maltotetraose | cytosol | 2.4.1.1 | malP | -
Maltodextrin glucosidase (maltotetraose) | H2O + Maltotetraose => D-Glucose + Maltotriose | cytosol | - | malZ | -
Maltodextrin glucosidase (maltotriose) | H2O + Maltotriose => D-Glucose + Maltose | cytosol | 3.2.1.20 | malZ | -
Amylomaltase (maltopentaose) | Maltose + Maltopentaose => D-Glucose + Maltohexaose | cytosol | 2.4.1.25 | malQ | -
Maltodextrin glucosidase (maltohexaose) | H2O + Maltohexaose => D-Glucose + Maltopentaose | cytosol | 3.2.1.20 | malZ | -
Maltodextrin glucosidase (maltopentaose) | H2O + Maltopentaose => D-Glucose + Maltotetraose | cytosol | 3.2.1.20, 3.2.1.74 | malZ | -
Amylomaltase (maltotetraose) | Maltose + Maltotetraose => D-Glucose + Maltopentaose | cytosol | 2.4.1.25 | malQ | -
Amylomaltase (maltohexaose) | Maltose + Maltohexaose => D-Glucose + Maltoheptaose | cytosol | 2.4.1.25 | malQ | -
Maltodextrin glucosidase (maltoheptaose) | H2O + Maltoheptaose => D-Glucose + Maltohexaose | cytosol | 3.2.1.20 | malZ | -
Amylomaltase (maltotriose) | Maltose + Maltotriose => D-Glucose + Maltotetraose | cytosol | 2.4.1.25 | malQ | -
Maltose O-acetyltransferase | Acetyl-CoA + Maltose <=> Acetyl-maltose + CoA | cytosol | 2.3.1.79 | maa | -
B-galactosidase | H2O + Lactose => D-Galactose + D-Glucose | cytosol | 3.2.1.23, 3.2.1.108 | lacZ | - Closed in the default model.
Galactokinase | ATP + D-Galactose <=> ADP + Alpha-D-Galactose 1-phosphate + H+ | cytosol | 2.7.1.6 | galK | -
Xylose isomerase | D-Xylose <=> D-Xylulose | cytosol | 5.3.1.5 | xylA | -
Xylulokinase | ATP + D-Xylulose => ADP + H+ + D-Xylulose 5-phosphate | cytosol | 2.7.1.17 | araB or xylB | -
L-ribulose-phosphate 4-epimerase | L-Ribulose 5-phosphate <=> D-Xylulose 5-phosphate | cytosol | 5.1.3.4 | araD or ulaF or sgbE | -
Aldehyde dehydrogenase (butanal, NAD) | Butanal + H2O + NAD+ => Butyrate (n-C4:0) + 2 H+ + NADH | cytosol | - | - | -
Acetyl-CoA:butyrate-CoA transferase | Acetyl-CoA + Butyrate (n-C4:0) => Acetate + Butanoyl-CoA | cytosol | 2.8.3.8 | atoA and atoD | -
Cinnamate dioxygenase | Trans-Cinnamate + H+ + NADH + O2 => Cis-3-(3-carboxyethenyl)-3,5-cyclohexadiene-1,2-diol + NAD+ | cytosol | 1.14.12.19 | hcaD and hcaE and hcaC and hcaF | -
2,3-dihydroxycinnamate dehydrogenase | Cis-3-(3-carboxyethenyl)-3,5-cyclohexadiene-1,2-diol + NAD+ => 2,3-dihydroxicinnamic acid + H+ + NADH | cytosol | 1.3.1.87 | hcaB | -
2,3-dihydroxycinnamate 1,2-dioxygenase | 2,3-dihydroxicinnamic acid + O2 => H+ + 2-hydroxy-6-ketononatrienedioate | cytosol | 1.13.11.16 | mhpB | -
2-hydroxy-6-ketononotrienedioate hydrolase | H2O + 2-hydroxy-6-ketononatrienedioate => Fumarate + H+ + 2-Oxopent-4-enoate | cytosol | 3.7.1.14 | mhpC | -
2-oxopent-4-enoate hydratase | H2O + 2-Oxopent-4-enoate => 4-Hydroxy-2-oxopentanoate | cytosol | 4.2.1.80 | mhpD | -
4-hydroxy-2-oxopentanoate aldolase | 4-Hydroxy-2-oxopentanoate => Acetaldehyde + Pyruvate | cytosol | 4.1.3.39, 4.1.2.n4 | mhpE | -
Aldehyde dehydrogenase (acetaldehyde, NADP) | Acetaldehyde + H2O + NADP+ => Acetate + 2 H+ + NADPH | cytosol | 1.2.1.4, 1.2.1.-, 1.2.1.5 | aldB or yqhD or yghA or ybbO or ahr | -
Galactitol-1-phosphate dehydrogenase | Galactitol 1-phosphate + NAD+ <=> H+ + NADH + D-Tagatose 6-phosphate | cytosol | 1.1.1.251 | gatD | -
Phosphofructokinase | ATP + D-Tagatose 6-phosphate => ADP + H+ + D-Tagatose 1,6-biphosphate | cytosol | 2.7.1.11, 2.7.1.144, 2.7.1.56 | pfkA | -
Mannonate oxidoreductase | D-Mannonate + NAD+ <=> D-Fructuronate + H+ + NADH | cytosol | 1.1.1.57 | uxuB | -
Glucuronate isomerase (D-glucuronate) | D-Glucuronate <=> D-Fructuronate | cytosol | 5.3.1.12 | uxaC | -
Tagaturonate reductase | D-Altronate + NAD+ <=> H+ + NADH + D-Tagaturonate | cytosol | 1.1.1.58 | uxaB | -
Glucuronate isomerase (D-galacturonate) | D-Galacturonate <=> D-Tagaturonate | cytosol | 5.3.1.12 | uxaC | -
Phosphoglycolate phosphatase | 2-Phosphoglycolate + H2O => Glycolate + Phosphate | cytosol | 3.1.3.18 | gph | -
Glycolate oxidase | Glycolate + Ubiquinone-8 => Glyoxylate + Ubiquinol-8 | cytosol | - | glcD and glcE and glcF | -
Glycolate oxidase | Glycolate + Menaquinone 8 => Glyoxylate + Menaquinol 8 | cytosol | - | glcD and glcE and glcF | -
Glycolate oxidase | 2-Demethylmenaquinone 8 + Glycolate => 2-Demethylmenaquinol 8 + Glyoxylate | cytosol | - | glcD and glcE and glcF | -
2,5-diketo-D-gluconate reductase (NADPH) | 2,5-diketo-D-gluconate + H+ + NADPH => 5-Dehydro-D-gluconate + NADP+ | cytosol | 1.1.1.215 | ghrB | -
L-idonate 5-dehydrogenase | 5-Dehydro-D-gluconate + H+ + NADH <=> L-Idonate + NAD+ | cytosol | 1.1.1.264, 1.1.1.366 | idnD | -
L-indonate 5-dehydrogenase (NADP) | 5-Dehydro-D-gluconate + H+ + NADPH => L-Idonate + NADP+ | cytosol | 1.1.1.264 | idnD | -
5-dehydro-D-gluconate reductase | 5-Dehydro-D-gluconate + H+ + NADPH => D-Gluconate + NADP+ | cytosol | 1.1.1.69 | idnO | -
Gluconokinase | ATP + D-Gluconate => 6-Phospho-D-gluconate + ADP + H+ | cytosol | 2.7.1.12 | gntK or idnK | -
Phosphogluconate phosphatase | 6-Phospho-D-gluconate + H2O => D-Gluconate + Phosphate | cytosol | - | yieH or yqaB | -
5-keto-D-gluconate 5-reductase | D-Gluconate + NAD+ <=> 5-Dehydro-D-gluconate + H+ + NADH | cytosol | - | kduD or idnO | -
Adenosine hydrolase | Adenosine + H2O => Adenine + D-Ribose | cytosol | 3.2.2.8, 3.2.2.7, 3.2.2.1 | rihC | -
Fructose-1-phosphate kinase | ATP + D-Fructose 1-phosphate => ADP + D-Fructose 1,6-bisphosphate + H+ | cytosol | 2.7.1.56 | fruK | -
2,3 dioxo-L-gulonate reductase | 2,3-Dioxo-L-gulonate + H+ + NADH => 3-Dehydro-L-gulonate + NAD+ | cytosol | 1.1.1.130 | yiaK | -
3-keto-L-gulonate kinase | 3-Dehydro-L-gulonate + ATP => 3-keto-L-gulonate-6-phosphate + ADP + H+ | cytosol | 2.7.1.53 | lyxK | -
3-keto-L-gulonate 6-phosphate decarboxylase | 3-keto-L-gulonate-6-phosphate + H+ => CO2 + L-Xylulose 5-phosphate | cytosol | 4.1.1.85 | ulaD or sgbH | -
L-xylulose 5-phosphate 3-epimerase | L-Xylulose 5-phosphate => L-Ribulose 5-phosphate | cytosol | 5.-.-.-, 5.1.3.22 | ulaE or sgbU | -
2,5-diketo-D-gluconate reductase | 2,5-diketo-D-gluconate + H+ + NADPH => 2-Dehydro-L-gulonate + NADP+ | cytosol | - | dkgA or dkgB | -
2-dehydro-L-gulonate reductase (NADH) | 2-Dehydro-L-gulonate + H+ + NADH => L-Idonate + NAD+ | cytosol | - | ghrB | -
2-dehydro-L-gulonate reductase (NADPH) | 2-Dehydro-L-gulonate + H+ + NADPH => L-Idonate + NADP+ | cytosol | - | ghrB | -
2-Dehydro-L-gulonate reductase to gluconate (NADH) | 2-Dehydro-L-gulonate + H+ + NADH => D-Gluconate + NAD+ | cytosol | - | ghrB | -
2-Dehydro-L-gulonate reductase to gluconate (NADPH) | 2-Dehydro-L-gulonate + H+ + NADPH => D-Gluconate + NADP+ | cytosol | - | ghrB | -
L-arabinose isomerase | L-Arabinose => L-Ribulose | cytosol | 5.3.1.4, 5.3.1.5 | araA | - Closed in the default model.
L-ribulokinase (L-ribulose) | ATP + L-Ribulose => ADP + H+ + L-Ribulose 5-phosphate | cytosol | 2.7.1.16 | araB | - Closed in the default model.
A-galactosidase (melibiose) | H2O + Melibiose => D-Galactose + D-Glucose | cytosol | 3.2.1.22 | melA | -
L-fucose isomerase | L-Fucose <=> L-fuculose | cytosol | 5.3.1.3 | fucI | -
L-fuculokinase | ATP + L-fuculose => ADP + L-Fuculose 1-phosphate + H+ | cytosol | 2.7.1.51 | fucK | -
3-(3-hydroxy-phenyl)propionate hydroxylase | 3-(3-hydroxy-phenyl)propionate + H+ + NADH + O2 => 3-(2,3-Dihydroxyphenyl)propanoate + H2O + NAD+ | cytosol | 1.14.13.127 | mhpA | -
2,3-dihydroxypheylpropionate 1,2-dioxygenase | 3-(2,3-Dihydroxyphenyl)propanoate + O2 => H+ + 2-Hydroxy-6-oxonona-2,4-diene-1,9-dioate | cytosol | 1.13.11.16 | mhpB | -
2-hydroxy-6-ketonona-2,4-dienedioic acid hydrolase | H2O + 2-Hydroxy-6-oxonona-2,4-diene-1,9-dioate => H+ + 2-Oxopent-4-enoate + Succinate | cytosol | 3.7.1.14 | mhpC | -
L-ascorbate 6-phosphate lactonase | L-ascorbate-6-phosphate + H2O => 3-keto-L-gulonate-6-phosphate + H+ | cytosol | 3.1.1.- | ulaG | -
2-O-alpha-mannosyl-6-phosphate-D-glycerate hydrolase | H2O + 2(alpha-D-Mannosyl-6-phosphate)-D-glycerate => (R)-Glycerate + D-Mannose 6-phosphate | cytosol | 3.2.1.170 | mngB | -
Tartronate semialdehyde reductase | 2-Hydroxy-3-oxopropanoate + H+ + NADH <=> (R)-Glycerate + NAD+ | cytosol | 1.1.1.60 | glxR or garR | -
Ureidoglycolate dehydrogenase | NAD+ + (-)-Ureidoglycolate => H+ + NADH + Oxalureate | cytosol | 1.1.1.154, 1.1.1.350 | allD | -
N-acetylmuramate 6-phosphate hydrolase | N-acetylmuramate 6-phosphate + H2O => N-Acetyl-D-glucosamine 6-phosphate + D-Lactate | cytosol | 4.2.1.126 | murQ | -
N-acetylglucosamine-6-phosphate deacetylase | N-Acetyl-D-glucosamine 6-phosphate + H2O => Acetate + D-Glucosamine 6-phosphate | cytosol | 3.5.1.25 | nagA | -
Glucosamine-6-phosphate deaminase | D-Glucosamine 6-phosphate + H2O => D-Fructose 6-phosphate + Ammonium | cytosol | 3.5.99.6 | nagB | -
N-acetylmannosamine 6-phosphate epimerase | N-Acetyl-D-mannosamine 6-phosphate <=> N-Acetyl-D-glucosamine 6-phosphate | cytosol | 5.1.3.9 | nanE | -
Cytidine hydrolase | Cytidine + H2O => Cytosine + D-Ribose | cytosol | 3.2.2.3, 3.2.2.8 | rihB or rihA or rihC | -
Taurine dioxygenase | 2-Oxoglutarate + O2 + Taurine => Aminoacetaldehyde + CO2 + H+ + Sulfite + Succinate | cytosol | 1.14.11.17 | tauD | -
Phosphopentomutase 2 (deoxyribose) | 2-Deoxy-D-ribose 1-phosphate <=> 2-Deoxy-D-ribose 5-phosphate | cytosol | 5.4.2.7 | deoB | -
Deoxyribose-phosphate aldolase | 2-Deoxy-D-ribose 5-phosphate => Acetaldehyde + Glyceraldehyde 3-phosphate | cytosol | 4.1.2.4 | deoC | -
N-Acetylneuraminate lyase | N-Acetylneuraminate => N-Acetyl-D-mannosamine + Pyruvate | cytosol | 4.1.3.3 | nanA | -
N-acetyl-D-mannosamine kinase | N-Acetyl-D-mannosamine + ATP => N-Acetyl-D-mannosamine 6-phosphate + ADP + H+ | cytosol | 2.7.1.60 | nanK | -
Glucarate dehydratase | D-Glucarate => 5-Dehydro-4-deoxy-D-glucarate + H2O | cytosol | 4.2.1.40 | gudX or gudD | -
5-dehydro-4-deoxyglucarate aldolase | 5-Dehydro-4-deoxy-D-glucarate => 2-Hydroxy-3-oxopropanoate + Pyruvate | cytosol | 4.1.2.20 | garL | -
Hydroxypyruvate isomerase | Hydroxypyruvate <=> 2-Hydroxy-3-oxopropanoate | cytosol | 5.3.1.22 | hyi | -
Phenylpropanoate Dioxygenase | H+ + NADH + O2 + Phenylpropanoate => Cis-3-(3-carboxyethyl)-3,5-cyclohexadiene-1,2-diol + NAD+ | cytosol | 1.14.12.19 | hcaD and hcaE and hcaC and hcaF | -
2,3-dihydroxyphenylpropionate dehydrogenase | Cis-3-(3-carboxyethyl)-3,5-cyclohexadiene-1,2-diol + NAD+ => 3-(2,3-Dihydroxyphenyl)propanoate + H+ + NADH | cytosol | 1.3.1.87 | hcaB | -
Arbutin 6-phosphate glucohydrolase | Arbutin 6-phosphate + H2O => D-Glucose 6-phosphate + Hydroquinone | cytosol | 3.2.1.86 | bglA or bglB or ascB | -
3-hydroxycinnamate hydroxylase | 3-hydroxycinnamic acid + H+ + NADH + O2 => 2,3-dihydroxicinnamic acid + H2O + NAD+ | cytosol | 1.14.13.127 | mhpA | -
Phytase (periplasm) | 6 H2O + Myo-Inositol hexakisphosphate => Myo-Inositol + 6 Phosphate | periplasm | - | appA | -
Alpha,alpha-trehalase (periplasm) | H2O + Trehalose => 2 D-Glucose | periplasm | 3.2.1.28 | treA | -
Malate decarboxylating oxidoreductase (decarboxylating) | D-Malate + NAD+ => CO2 + NADH + Pyruvate | cytosol | 1.1.1.83 | dmlA | -
Lyxose isomerase | L-Lyxose => L-Xylulose | cytosol | 5.3.1.- | rhaA | - Closed in the default model.
L-xylulokinase | ATP + L-Xylulose => ADP + H+ + L-Xylulose 5-phosphate | cytosol | 2.7.1.53 | araB or lyxK | -
Aldose-1-epimerase | Beta D-Galactose => D-Galactose | periplasm | 5.1.3.3 | galM | -
UDPgalactose pyrophosphohydrolase | H2O + UDPgalactose => Alpha-D-Galactose 1-phosphate + 2 H+ + UMP | periplasm | 3.6.1.45 | ushA | -
D-galactose 1-phosphatase | Alpha-D-Galactose 1-phosphate + H2O => D-Galactose + Phosphate | periplasm | 3.1.3.94 | agp | -
UDP-N-acetyl-D-glucosamine pyrophosphohydrolase (periplasm) | H2O + UDP-N-acetyl-D-glucosamine => N-Acetyl-D-glucosamine 1-phosphate + 2 H+ + UMP | periplasm | 3.6.1.45 | ushA | -
N-acetyl-D-glucosamine 1-phosphatase (periplasm) | N-Acetyl-D-glucosamine 1-phosphate + H2O => N-Acetyl-D-glucosamine + Phosphate | periplasm | 3.1.3.10 | - | -
UDP-N-acetyl-D-galactosamine pyrophosphohydrolase (periplasm) | H2O + UDP-N-acetyl-D-galactosamine => N-Acetyl-D-galactosamine 1-phosphate + 2 H+ + UMP | periplasm | 3.6.1.45 | ushA | -
N-acetyl-D-galactosamine 1-phosphatase (periplasm) | N-Acetyl-D-galactosamine 1-phosphate + H2O => N-Acetyl-D-galactosamine + Phosphate | periplasm | 3.1.3.10 | - | -
UDP-D-glucuronate pyrophosphohydrolase (periplasm) | H2O + UDP-D-glucuronate => D-Glucuronate 1-phosphate + 2 H+ + UMP | periplasm | - | ushA | -
Glucuronate 1-phosphate phosphatase (periplasm) | D-Glucuronate 1-phosphate + H2O => D-Glucuronate + Phosphate | periplasm | - | - | -
2,3-diaminopropionate amonnia lyase | 2,3-diaminopropionate + H2O => 2 Ammonium + Pyruvate | cytosol | 4.3.1.15 | ygeX | -
B-galactosidase | H2O + Lactose => D-Galactose + D-Glucose | periplasm | 3.2.1.23, 3.2.1.108 | bglX | -
L-fucose isomerase | D Arabinose <=> D-Ribulose | cytosol | 5.3.1.3 | fucI | -
Ribose 5-phosphate phosphatase | H2O + Alpha-D-Ribose 5-phosphate => Phosphate + D-Ribose | periplasm | - | aphA or phoA | -
Ribose 1-phosphokinase | ATP + Alpha-D-Ribose 1-phosphate => ADP + H+ + D-Ribose 1,5-bisphosphate | cytosol | - | - | -
Ribose-1,5-bisphosphokinase | ATP + D-Ribose 1,5-bisphosphate => ADP + 5-Phospho-alpha-D-ribose 1-diphosphate | cytosol | 2.7.4.23 | phnN | -
Alpha-amylase | 1,4-alpha-D-glucan => Maltohexaose | cytosol | - | amyA | -
Alpha-amylase (periplasm) | 1,4-alpha-D-glucan => Maltohexaose | periplasm | - | malS | -
Uridine hydrolase | H2O + Uridine => D-Ribose + Uracil | cytosol | 3.2.2.3 | rihB or rihA or rihC | -
Allose kinase | D-Allose + ATP => ADP + D-Allose 6-phosphate + H+ | cytosol | 2.7.1.55 | alsK | -
Allose 6-phosphate isomerase | D-Allose 6-phosphate <=> Allulose 6-phosphate | cytosol | 5.3.1.6 | rpiB | -
Propane-1,2-diol:NADP+ 1-oxidoreductase | H+ + D-Lactaldehyde + NADPH => (R)-Propane-1,2-diol + NADP+ | cytosol | 1.1.1 | yahK | -
Galactarate dehydratase | D-Galactarate => 5-Dehydro-4-deoxy-D-glucarate + H2O | cytosol | 4.2.1.42 | garD | -
2,5-diketo-D-gluconate reductase (NADH) | 2,5-diketo-D-gluconate + H+ + NADH => 5-Dehydro-D-gluconate + NAD+ | cytosol | - | ghrB | -
Glycerol 2-phosphate phosphatase (periplasmic) | Glycerol 2-phosphate + H2O => Glycerol + Phosphate | periplasm | 3.1.3.19 | aphA or phoA | -
UDPglucose pyrophosphohydrolase | H2O + UDPglucose => D-Glucose 1-phosphate + 2 H+ + UMP | periplasm | 3.6.1.8, 3.6.1.45, 3.6.1.9 | ushA | -
Aldehyde dehydrogenase (propanal, NADP) | H2O + NADP+ + Propanal => 2 H+ + NADPH + Propionate (n-C3:0) | cytosol | - | aldB or ahr or yqhD | -
Galactonate dehydratase | D-Galactonate => 2-Dehydro-3-deoxy-D-galactonate + H2O | cytosol | 4.2.1.140, 4.2.1.6 | dgoD | -
2-dehydro-3-deoxygalactonokinase | 2-Dehydro-3-deoxy-D-galactonate + ATP => 2-Dehydro-3-deoxy-D-galactonate 6-phosphate + ADP + H+ | cytosol | 2.7.1.58, 2.7.1.178 | dgoK | -
2 deoxyglucose 6 phosphatase | 2 Deoxy D glucose 6 phosphate + H2O => 2 Deoxy D glucose + Phosphate | cytosol | 3.1.3.68 | yigL or yniC or yfbT or cof | -
2-Oxobutanoate formate lyase | 2-Oxobutanoate + CoA => Formate + Propanoyl-CoA | cytosol | 2.3.1.54 | (pflA and pflB and grcA) or (pflA and pflB) or (pflA and tdcE) | -
Formyl-CoA Transferase | Formyl-CoA(4-) + Oxalate <=> Formate + Oxalyl-CoA | cytosol | 2.8.3.16 | frc | -
Oxalyl-CoA decarboxylase | H+ + Oxalyl-CoA => CO2 + Formyl-CoA(4-) | cytosol | 4.1.1.8 | oxc | -
6-phospho-beta-glucosidase | 6-Phospho-beta-D-glucosyl-(1,4)-D-glucose + H2O => D-Glucose 6-phosphate + D-Glucose | cytosol | - | chbF or ascB or bglB | -
D(-)-tartrate dehydratase | D-tartrate => H2O + Oxaloacetate | cytosol | 4.2.1.81 | fumB | -
Fructoselysine 3-epimerase | Psicoselysine <=> Fructoselysine | cytosol | - | frlC | -
Fructoselysine Kinase | ATP + Fructoselysine => ADP + Fructoselysine Phosphate + H+ | cytosol | - | frlD | -
L-galactonate oxidoreductase | L-Galactonate + NAD+ => H+ + NADH + D-Tagaturonate | cytosol | 1.1.1. | lgoD | -
3,5-cyclic-nucleotide phosphodiesterase | Cyclic diguanosine monophosphate + H2O => 5-Phosphoguanylyl(3->5)guanosine + H+ | cytosol | - | yfgF or dosP or yhjH or gmr or yahA | -
Aldehyde dehydrogenase (phenylacetaldehyde, NAD) | H2O + NAD+ + Phenylacetaldehyde <=> 2 H+ + NADH + Phenylacetic acid | cytosol | 1.2.1.5, 1.2.1.39 | feaB | -
Phenylacetate-CoA ligase | ATP + CoA + Phenylacetic acid => AMP + Phenylacetyl-CoA + Diphosphate | cytosol | 6.2.1.30 | paaK | -
Phenylacetyl-CoA thioesterase | H2O + Phenylacetyl-CoA => CoA + H+ + Phenylacetic acid | cytosol | - | paaI | -
Ring 1,2-phenylacetyl-CoA epoxidase (NADPH) | H+ + NADPH + O2 + Phenylacetyl-CoA => H2O + NADP+ + Ring 1,2-epoxyphenylacetyl-CoA | cytosol | - | paaD and paaA and paaE and paaB and paaC | -
Ring 1,2-epoxyphenylacetyl-CoA isomerase (oxepin-CoA forming) | Ring 1,2-epoxyphenylacetyl-CoA <=> 2-oxepin-2(3H)-ylideneacetyl-CoA | cytosol | - | paaG | -
Oxepin-CoA hydrolase/ 3-oxo-5,6-dehydrosuberyl-CoA semialdehyde dehydrogenase (NADP+) | 2-oxepin-2(3H)-ylideneacetyl-CoA + 2 H2O + NADP+ => 3-oxo-5,6-dehydrosuberyl-CoA + 2 H+ + NADPH | cytosol | - | paaZ | -
3-oxo-5,6-dehydrosuberyl-CoA thiolase | 3-oxo-5,6-dehydrosuberyl-CoA + CoA => 2,3-dehydroadipyl-CoA + Acetyl-CoA | cytosol | 2.3.1.223 | paaJ and paaG | -
2,3-dehydroadipyl-CoA hydratase | 2,3-dehydroadipyl-CoA + H2O <=> (3S)-3-Hydroxyadipyl-CoA | cytosol | 4.2.1.17 | paaF | -
3-hydroxyadipyl-CoA dehydrogenase (NAD+) | (3S)-3-Hydroxyadipyl-CoA + NAD+ <=> H+ + NADH + 3-Oxoadipyl-CoA | cytosol | 1.1.1.35, 1.1.1.157 | paaH | -
Acetyl-CoA:acetoacetyl-CoA transferase | Acetoacetate + Acetyl-CoA => Acetoacetyl-CoA + Acetate | cytosol | 2.8.3.9, 2.8.3.8 | (atoA and atoD) or ydiF | -
Acetyl-CoA:hexanoate-CoA transferase | Acetyl-CoA + Hexanoate (n-C6:0) => Acetate + Hexanoyl-CoA (n-C6:0CoA) | cytosol | 2.8.3.8 | atoA and atoD | -
D-xylonate dehydratase | D-Xylonate <=> 2-dehydro-3-deoxy-D-arabinonate + H2O | cytosol | - | yagF or yjhG | -
1-O-Methyl-Beta-D-glucuronidase | H2O + 1-O-methyl-Beta-D-glucuronate => D-Glucuronate + Methanol | cytosol | - | uidA | -
Myo-Inositol:oxygen oxidoreductase | Myo-Inositol + O2 <=> D-Glucuronate + H2O + H+ | cytosol | 1.13.99.1 | yhiJ | -
1,3-propanediol dehydrogenase | 3-Hydroxypropanal + H+ + NADPH <=> 1,3-Propanediol + NADP+ | cytosol | - | yqhD | -
Glycerol-2-phosphate phosphatase | Glycerol 2-phosphate + H2O => Glycerol + Phosphate | cytosol | 3.1.3.19 | suhB | -
2-hydroxyethyldisulfide reductase | 2-hydroxyethyldisulfide + 2 Reduced glutathione => Oxidized glutathione + 2 Mercaptoethanol | cytosol | - | yghU or yfcG | -
7-?-hydroxysteroid dehydrogenase | Cholate c + NAD+ => 3?,12?-dihydroxy-7-oxo-5?-cholan-24-oate + H+ + NADH | cytosol | - | hdhA | -
Phenylhydantoinase | Phenylhydantoin + H2O => Phenylureidoacetic acid | cytosol | - | hyuA | -
Dihydropteridine reductase | 6,7-Dihydropteridine + 3 H+ + NADPH => NADP+ + 5,6,7,8-tetrahydropteridine | cytosol | 1.5.1.34 | nfsB | -
Dihydropteridine reductase (NADH) | 6,7-Dihydropteridine + 3 H+ + NADH => NAD+ + 5,6,7,8-tetrahydropteridine | cytosol | 1.5.1.34 | nfsB | -
Hydroxyphenylacetyl-CoA thioesterase | 3,4-dihydroxyphenylacetyl-CoA + H2O => 3-4-Dihydroxyphenylacetate + CoA + H+ | cytosol | - | paaI | -
Chito-oligosaccharide mono-deacetylase | Diacetylchitobiose-6-phosphate + H2O => Acetate + N-monoacetylchitobiose 6'-phosphate | cytosol | - | chbG | -
Monoacetylchitobiose-6-phosphate hydrolase | H2O + N-monoacetylchitobiose 6'-phosphate => N-Acetyl-D-glucosamine 6-phosphate + D-Glucosamine | cytosol | - | chbF | -
NADPH-dependent curcumin reductase | Curcumin + H+ + NADPH => Dihydrocurcumin + NADP+ | cytosol | - | curA | -
NADPH-dependent dihydrocurcumin reductase | Dihydrocurcumin + H+ + NADPH => NADP+ + Tetrahydrocurcumin | cytosol | - | curA | -
Erythrose-4-phosphate phosphatase | D-Erythrose 4-phosphate + H2O => D-erythrose + Phosphate | cytosol | - | ybiV or yfbT or yqaB or yigL or yniC | -
Ribulose-5-Phosphate Phosphatase | H2O + D-Ribulose 5-phosphate => Phosphate + D-Ribulose | cytosol | - | yfbT | -
3-phosphohydroxypyruvate phosphatase | 3-Phosphohydroxypyruvate + H2O => Hydroxypyruvate + Phosphate | cytosol | - | nudL | -
Hydroxypyruvate reductase (NADPH) | H+ + Hydroxypyruvate + NADPH => (R)-Glycerate + NADP+ | cytosol | 1.1.1.79, 1.1.1.81 | ghrA or ghrB | -
Hydroxypyruvate reductase (NADH) | H+ + Hydroxypyruvate + NADH => (R)-Glycerate + NAD+ | cytosol | 1.1.1.26, 1.1.1.29, 1.1.1.81 | ghrA or ghrB | -
L-rhamnonate dehydratase | L-rhamnonate <=> H2O + 2-dehydro-3-deoxy-L-rhamnonate | cytosol | - | rhmD | -
Sulfoquinovosidase | H2O + 1-(?-D-sulfoquinovosyl)glycerol => Glycerol + Sulphoquinovose | cytosol | - | yihQ | -
Sulfoquinovose isomerase | Sulphoquinovose => 6-deoxy-6-sulphofructose | cytosol | - | yihS | -
6-deoxy-6-sulfofructose kinase | ATP + 6-deoxy-6-sulphofructose => ADP + H+ + 6-deoxy-6-sulphofructose 1-phosphate | cytosol | - | yihV | -
6-deoxy-6-sulfofructose-1-phosphate aldolase | 6-deoxy-6-sulphofructose 1-phosphate => Dihydroxyacetone phosphate + Sulpholactaldehyde | cytosol | - | yihT | -
3-sulfolactaldehyde reductase | H+ + NADH + Sulpholactaldehyde => 2,3-Dihydroxypropane-1-sulfonate + NAD+ | cytosol | - | yihU | -
?-D-ribose 1-methylphosphonate 5-triphosphate synthase | ATP + Methylphosphonic acid => Adenine + ?-D-ribose-1-methylphosphonate-5-triphosphate | cytosol | - | phnL and phnH and phnI and phnG | -
RPnTP hydrolase | H2O + ?-D-ribose-1-methylphosphonate-5-triphosphate => H+ + Diphosphate + ?-D-ribose-1-methylphosphonate 5-phosphate | cytosol | - | phnM | -
Carbon-phosphorous lyase | ?-D-ribose-1-methylphosphonate 5-phosphate => Methane + 5-phospho-?-D-ribose 1,2-cyclic phosphate | cytosol | - | phnJ | -
5-phospho-?-D-ribosyl 1,2-cyclic phosphate phosphodiesterase | H2O + 5-phospho-?-D-ribose 1,2-cyclic phosphate => H+ + D-Ribose 1,5-bisphosphate | cytosol | - | phnP | -
D-fructose 1-phosphate phosphatase | D-Fructose 1-phosphate + H2O => D-Fructose + Phosphate | cytosol | - | yqaB or yfbT or ybiV or yidA | -
3-Hydroxypropanal Dehydrogenase | 3-Hydroxypropanal + H2O + NAD+ => 3-Hydroxypropanoate + 2 H+ + NADH | cytosol | - | puuC | -
2-hydroxycyclohepta-1,4,6-triene-1-carboxyl-CoA thioesterase | 2-hydroxycyclohepta-1,4,6-triene-1-carboxyl-CoA + H2O => 2-hydroxycyclohepta-1,4,6-triene-1-carboxylate + CoA | cytosol | - | paaY | -
Gamma-glutamyl-gamma-aminobutyric acid hydrolase | Gamma-glutamyl-gamma aminobutyric acid + H2O => 4-Aminobutanoate + L-Glutamate | cytosol | 3.5.1.94 | puuD | -
Gamma glutamyl putrescine synthase | ATP + L-Glutamate + Putrescine => ADP + Gamma-glutamyl-putrescine + H+ + Phosphate | cytosol | 6.3.1.11 | puuA | -
Gamma glutamyl putrescine oxidase | Gamma-glutamyl-putrescine + H2O + O2 => Gamma-glutamyl-gamma-butyraldehyde + Hydrogen peroxide + Ammonium | cytosol | - | puuB | -
Gamma-glutamyl-gamma aminobutyric acid dehydrogenase | Gamma-glutamyl-gamma-butyraldehyde + H2O + NADP+ <=> Gamma-glutamyl-gamma aminobutyric acid + 2 H+ + NADPH | cytosol | 1.2.1.- | puuC | -

Genes: manA, araB, xylB, rbsK, glpK, deoB, kdsD, srlQ, glcD, glcE, glcF, nagB, aldB, yqhD, yghA, ybbO, ahr, rhaA, araD, ulaF, sgbE, ttdB, ttdA, garL, galT, uxuA, uxaA, uxaC, kdgK, xylA, cpsG, galE, lacZ, treC, ybiV, umpH, hcaD, hcaE, hcaC, hcaF, hcaB, mak, fucO, adhP, adhE, rhaD, srlD, pfkA, gatD, atoA, atoD, ydiF, kbaZ, kbaY, gatZ, gatY, uxuB, uxaB, gph, ghrB, dhaK, dhaM, ptsI, ptsH, dhaL, dgoA, rihC, idnD, ghrA, nagA, yqaB, pgm, ycjU, fruK, ulaD, sgbH, ulaE, sgbU, yiaK, otsB, malZ, dkgA, dkgB, araA, mtlD, gpsA, melA, fucI, fucK, ygbL, fucA, acs, prpE, mhpD, mhpE, mhpA, scpC, gldA, nanK, ulaG, mhpB, prpB, mhpC, pta, mngB, allD, nanE, murQ, rihB, rihA, prpC, tdcD, tauD, malQ, malP, nanA, gudX, gudD, aldA, dgoK, bglA, bglB, ascB, paaK, appA, otsA, deoC, treF, treA, maa, dmlA, glxR, garR, puuD, frlD, puuC, galM, ushA, ygeX, bglX, aphA, phoA, phnN, amyA, malS, puuA, yniC, yidA, yigL, lyxK, yfbT, frlB, agp, rpiB, alsK, alsE, yahK, gntK, idnK, rhaB, garD, scpB, prpD, galK, dgoD, puuB, hyi, cof, acnB, pflA, pflB, grcA, tdcE, chbF, fumB, frlC, oxc, lgoD, yfgF, dosP, yhjH, gmr, yahA, paaG, paaZ, paaF, feaB, scpA, yagF, yjhG, yjhH, yagE, yieH, uidA, yihS, yihT, suhB, yghU, yfcG, hdhA, hyuA, paaI, nfsB, acuI, chbG, idnO, curA, rhmA, kduD, yihV, yihU, phnJ, yhiJ, nudL, rhmD, yihQ, phnL, phnH, phnI, phnG, phnM, phnP, paaY, frc, paaD, paaA, paaE, paaB, paaC, paaJ, paaH

Subsystem: Alternate Carbon Metabolism